AGORA2 Blautia nov ERR2221279: Purine synthesis
Organism: Blautia nov ERR2221279
11 reactions and 21 genes.

- N6-(1,2-Dicarboxyethyl)-AMP <-> AMP + Fumarate in the cytosol. adenylsuccinate lyase (EC 4.3.2.2), encoded by ERR2221279.contigs.RAST.CDS.1853 or ERR2221279.contigs.RAST.CDS.4570.
- (S)-2-[5-Amino-1-(5-phospho-D-ribosyl)imidazole-4-carboxamido]succinate <-> 5-Amino-1-(5-Phospho-D-ribosyl)imidazole-4-carboxamide + Fumarate in the cytosol. adenylosuccinate lyase (EC 4.3.2.2), encoded by ERR2221279.contigs.RAST.CDS.1853 or ERR2221279.contigs.RAST.CDS.4570.
- 10-Formyltetrahydrofolate + 5-Amino-1-(5-Phospho-D-ribosyl)imidazole-4-carboxamide <-> 5-Formamido-1-(5-phospho-D-ribosyl)imidazole-4-carboxamide + 5,6,7,8-Tetrahydrofolate in the cytosol. Phosphoribosylaminoimidazolecarboxamide Formyltransferase (EC 2.1.2.3), encoded by (ERR2221279.contigs.RAST.CDS.384 or ERR2221279.contigs.RAST.CDS.4393) and (ERR2221279.contigs.RAST.CDS.384 or ERR2221279.contigs.RAST.CDS.4393).
- H2O + IMP <-> 5-Formamido-1-(5-phospho-D-ribosyl)imidazole-4-carboxamide in the cytosol. IMP Cyclohydrolase (EC 2.1.2.3, 3.5.4.10), encoded by (ERR2221279.contigs.RAST.CDS.384 or ERR2221279.contigs.RAST.CDS.4393) and (ERR2221279.contigs.RAST.CDS.384 or ERR2221279.contigs.RAST.CDS.4393).
- L-glutamine + H2O + 5-Phospho-alpha-D-ribose 1-diphosphate -> L-glutamate + Diphosphate + 5-Phospho-beta-D-ribosylamine in the cytosol. Glutamine Phosphoribosyldiphosphate Amidotransferase (EC 2.4.2.14), encoded by ERR2221279.contigs.RAST.CDS.391 or ERR2221279.contigs.RAST.CDS.5519 or ERR2221279.contigs.RAST.CDS.4406.
- ATP + Glycine + 5-Phospho-beta-D-ribosylamine -> ADP + N1-(5-Phospho-D-ribosyl)glycinamide + H+ + phosphate in the cytosol. phosphoribosylglycinamide synthetase (EC 6.3.4.13), encoded by ERR2221279.contigs.RAST.CDS.1183 or ERR2221279.contigs.RAST.CDS.3011.
- 10-Formyltetrahydrofolate + N1-(5-Phospho-D-ribosyl)glycinamide -> N2-Formyl-N1-(5-phospho-D-ribosyl)glycinamide + H+ + 5,6,7,8-Tetrahydrofolate in the cytosol. phosphoribosylglycinamide formyltransferase, irreversible (EC 2.1.2.2), encoded by ERR2221279.contigs.RAST.CDS.389 or ERR2221279.contigs.RAST.CDS.3010.
- ATP + N2-Formyl-N1-(5-phospho-D-ribosyl)glycinamide + L-glutamine + H2O -> ADP + 2-(Formamido)-N1-(5-phospho-D-ribosyl)acetamidine + L-glutamate + H+ + phosphate in the cytosol. Phosphoribosylformylglycinamidine Synthase (EC 6.3.5.3), encoded by unknown gene and (ERR2221279.contigs.RAST.CDS.3364 or ERR2221279.contigs.RAST.CDS.2781 or ERR2221279.contigs.RAST.CDS.4617) and (ERR2221279.contigs.RAST.CDS.2781 or ERR2221279.contigs.RAST.CDS.4617 or ERR2221279.contigs.RAST.CDS.3364).
- ATP + 2-(Formamido)-N1-(5-phospho-D-ribosyl)acetamidine -> ADP + 5-amino-1-(5-phospho-D-ribosyl)imidazole + 2 H+ + phosphate in the cytosol. phosphoribosylaminoimidazole synthase (EC 6.3.3.1), encoded by ERR2221279.contigs.RAST.CDS.3009 or ERR2221279.contigs.RAST.CDS.390.
- 5-amino-1-(5-phospho-D-ribosyl)imidazole + ATP + Bicarbonate -> 5-amino-1-(5-phospho-D-ribosyl)imidazole-4-carboxylate + ADP + H+ + phosphate in the cytosol. Phosphoribosylaminoimidazole carboxylase (EC 4.1.1.21), encoded by (ERR2221279.contigs.RAST.CDS.3008 or ERR2221279.contigs.RAST.CDS.413 or ERR2221279.contigs.RAST.CDS.267) and unknown gene.
- 5-amino-1-(5-phospho-D-ribosyl)imidazole-4-carboxylate + L-aspartate + ATP -> (S)-2-[5-Amino-1-(5-phospho-D-ribosyl)imidazole-4-carboxamido]succinate + ADP + H+ + phosphate in the cytosol. phosphoribosylaminoimidazolesuccinocarboxamide synthase (EC 6.3.2.6), encoded by ERR2221279.contigs.RAST.CDS.3362 or ERR2221279.contigs.RAST.CDS.3165.